Transport reactions in Homo sapiens (part 21 of 21)
Subsystem of blankName (saracardoso/Metabolic_Models), a genome-scale metabolic model of Homo sapiens. It holds 4034 reactions and 586 genes.

- Sm (D18:1/18:0), Sphingomyelin [cytosol] → Sm (D18:1/18:0), Sphingomyelin [extracellular]. Transport of Sphingomyelin (D18:1/18:0), no gene assigned. Closed in the default model.
- Sm (D18:1/18:0), Sphingomyelin [extracellular] → Sm (D18:1/18:0), Sphingomyelin [cytosol]. Transport of Sphingomyelin (D18:1/18:0), Vescicular, no gene assigned. PMID 11581500, 10856719. Closed in the default model.
- ATP [cytosol] + H2O [cytosol] + Sm (D18:1/18:0), Sphingomyelin [cytosol] → ADP [cytosol] + H+ [cytosol] + Pi [cytosol] + Sm (D18:1/18:0), Sphingomyelin [extracellular]. Transport of Sphingomyelin (D18:1/18:0), Active (EC 3.6.3.44), encoded by ABCB1 or ABCC1. Closed in the default model.
- Sm (D18:1/18:1), Sphingomyelin [cytosol] → Sm (D18:1/18:1), Sphingomyelin [extracellular]. Transport of Sphingomyelin (D18:1/18:1), no gene assigned. Closed in the default model.
- Sm (D18:1/18:1), Sphingomyelin [extracellular] → Sm (D18:1/18:1), Sphingomyelin [cytosol]. Transport of Sphingomyelin (D18:1/18:1), Vescicular, no gene assigned. PMID 11581500, 10856719. Closed in the default model.
- ATP [cytosol] + H2O [cytosol] + Sm (D18:1/18:1), Sphingomyelin [cytosol] → ADP [cytosol] + H+ [cytosol] + Pi [cytosol] + Sm (D18:1/18:1), Sphingomyelin [extracellular]. Transport of Sphingomyelin (D18:1/18:1), Active (EC 3.6.3.44), encoded by ABCB1 or ABCC1. Closed in the default model.
- Sm (D18:1/20:0), Sphingomyelin [cytosol] → Sm (D18:1/20:0), Sphingomyelin [extracellular]. Transport of Sphingomyelin (D18:1/20:0), no gene assigned. Closed in the default model.
- Sm (D18:1/20:0), Sphingomyelin [extracellular] → Sm (D18:1/20:0), Sphingomyelin [cytosol]. Transport of Sphingomyelin (D18:1/20:0), Vescicular, no gene assigned. PMID 11581500, 10856719. Closed in the default model.
- ATP [cytosol] + H2O [cytosol] + Sm (D18:1/20:0), Sphingomyelin [cytosol] → ADP [cytosol] + H+ [cytosol] + Pi [cytosol] + Sm (D18:1/20:0), Sphingomyelin [extracellular]. Transport of Sphingomyelin (D18:1/20:0), Active (EC 3.6.3.44), encoded by ABCB1 or ABCC1. Closed in the default model.
- Sm (D18:1/20:1), Sphingomyelin [cytosol] → Sm (D18:1/20:1), Sphingomyelin [extracellular]. Transport of Sphingomyelin (D18:1/20:1), no gene assigned. Closed in the default model.
- Sm (D18:1/20:1), Sphingomyelin [extracellular] → Sm (D18:1/20:1), Sphingomyelin [cytosol]. Transport of Sphingomyelin (D18:1/20:1), Vescicular, no gene assigned. PMID 11581500, 10856719. Closed in the default model.
- ATP [cytosol] + H2O [cytosol] + Sm (D18:1/20:1), Sphingomyelin [cytosol] → ADP [cytosol] + H+ [cytosol] + Pi [cytosol] + Sm (D18:1/20:1), Sphingomyelin [extracellular]. Transport of Sphingomyelin (D18:1/20:1), Active (EC 3.6.3.44), encoded by ABCB1 or ABCC1. Closed in the default model.
- Sm (D18:1/21:0), Sphingomyelin [cytosol] → Sm (D18:1/21:0), Sphingomyelin [extracellular]. Transport of Sphingomyelin (D18:1/21:0), no gene assigned. Closed in the default model.
- Sm (D18:1/21:0), Sphingomyelin [extracellular] → Sm (D18:1/21:0), Sphingomyelin [cytosol]. Transport of Sphingomyelin (D18:1/21:0), Vescicular, no gene assigned. PMID 11581500, 10856719. Closed in the default model.
- ATP [cytosol] + H2O [cytosol] + Sm (D18:1/21:0), Sphingomyelin [cytosol] → ADP [cytosol] + H+ [cytosol] + Pi [cytosol] + Sm (D18:1/21:0), Sphingomyelin [extracellular]. Transport of Sphingomyelin (D18:1/21:0), Active (EC 3.6.3.44), encoded by ABCB1 or ABCC1. Closed in the default model.
- Sm (D18:1/22:0), Sphingomyelin [cytosol] → Sm (D18:1/22:0), Sphingomyelin [extracellular]. Transport of Sphingomyelin (D18:1/22:0), no gene assigned. Closed in the default model.
- Sm (D18:1/22:0), Sphingomyelin [extracellular] → Sm (D18:1/22:0), Sphingomyelin [cytosol]. Transport of Sphingomyelin (D18:1/22:0), Vescicular Transport, no gene assigned. PMID 11581500, 10856719. Closed in the default model.
- ATP [cytosol] + H2O [cytosol] + Sm (D18:1/22:0), Sphingomyelin [cytosol] → ADP [cytosol] + H+ [cytosol] + Pi [cytosol] + Sm (D18:1/22:0), Sphingomyelin [extracellular]. Transport of Sphingomyelin (D18:1/22:0), Active Transport (EC 3.6.3.44), encoded by ABCB1 or ABCC1. Closed in the default model.
- Sm (D18:1/22:1), Sphingomyelin [cytosol] → Sm (D18:1/22:1), Sphingomyelin [extracellular]. Transport of Sphingomyelin (D18:1/22:1) (EC 2.3.1.13), no gene assigned. Closed in the default model.
- Sm (D18:1/22:1), Sphingomyelin [extracellular] → Sm (D18:1/22:1), Sphingomyelin [cytosol]. Transport of Sphingomyelin (D18:1/22:1), Vescicular, no gene assigned. PMID 11581500, 10856719. Closed in the default model.
- ATP [cytosol] + H2O [cytosol] + Sm (D18:1/22:1), Sphingomyelin [cytosol] → ADP [cytosol] + H+ [cytosol] + Pi [cytosol] + Sm (D18:1/22:1), Sphingomyelin [extracellular]. Transport of Sphingomyelin (D18:1/22:1), Active (EC 3.6.3.44), encoded by ABCB1 or ABCC1. Closed in the default model.
- Sm (D18:1/23:0), Sphingomyelin [cytosol] → Sm (D18:1/23:0), Sphingomyelin [extracellular]. Transport of Sphingomyelin (D18:1/23:0), no gene assigned. Closed in the default model.
- Sm (D18:1/23:0), Sphingomyelin [extracellular] → Sm (D18:1/23:0), Sphingomyelin [cytosol]. Transport of Sphingomyelin (D18:1/23:0), Vescicular, no gene assigned. PMID 11581500, 10856719. Closed in the default model.
- ATP [cytosol] + H2O [cytosol] + Sm (D18:1/23:0), Sphingomyelin [cytosol] → ADP [cytosol] + H+ [cytosol] + Pi [cytosol] + Sm (D18:1/23:0), Sphingomyelin [extracellular]. Transport of Sphingomyelin (D18:1/23:0), Active (EC 3.6.3.44), encoded by ABCB1 or ABCC1. Closed in the default model.
- Sm (D18:0/24:0), Sphingomyelin [cytosol] → Sm (D18:0/24:0), Sphingomyelin [extracellular]. Transport of Sphingomyelin (D18:0/24:0), no gene assigned. Closed in the default model.
- Sm (D18:0/24:0), Sphingomyelin [extracellular] → Sm (D18:0/24:0), Sphingomyelin [cytosol]. Transport of Sphingomyelin (D18:0/24:0), Vescicular Transport, no gene assigned. PMID 11581500, 10856719. Closed in the default model.
- ATP [cytosol] + H2O [cytosol] + Sm (D18:0/24:0), Sphingomyelin [cytosol] → ADP [cytosol] + H+ [cytosol] + Pi [cytosol] + Sm (D18:0/24:0), Sphingomyelin [extracellular]. Transport of Sphingomyelin (D18:0/24:0), Active Transport (EC 3.6.3.44), encoded by ABCB1 or ABCC1. Closed in the default model.
- Sm (D18:0/25:0), Sphingomyelin [cytosol] → Sm (D18:0/25:0), Sphingomyelin [extracellular]. Transport of Sphingomyelin (D18:0/25:0), no gene assigned. Closed in the default model.
- Sm (D18:0/25:0), Sphingomyelin [extracellular] → Sm (D18:0/25:0), Sphingomyelin [cytosol]. Transport of Sphingomyelin (D18:0/25:0), Vescicular Transport, no gene assigned. PMID 11581500, 10856719. Closed in the default model.
- ATP [cytosol] + H2O [cytosol] + Sm (D18:0/25:0), Sphingomyelin [cytosol] → ADP [cytosol] + H+ [cytosol] + Pi [cytosol] + Sm (D18:0/25:0), Sphingomyelin [extracellular]. Transport of Sphingomyelin (D18:0/25:0), Active Transport (EC 3.6.3.44), encoded by ABCB1 or ABCC1. Closed in the default model.
- 2-Hydroxy-Isocaproate [extracellular] → 2-Hydroxy-Isocaproate [cytosol]. Transport of 2-Hydroxy-Isocaproate, Extracellular, Uptake (EC 3.6.3.44), no gene assigned. Closed in the default model.
- 2-Hydroxy-Isocaproate [cytosol] → 2-Hydroxy-Isocaproate [extracellular]. Transport of 2-Hydroxy-Isocaproate, Extracellular, Secretion, no gene assigned. Closed in the default model.
- methylamine [cytosol] → methylamine [extracellular]. Facilitated Diffusion via Aquaporin into Extracellular Space (EC 3.6.3.44), encoded by AQP8. PMID 15948717. Closed in the default model.
- H+ [cytosol] + methylamine [extracellular] ⇌ H+ [extracellular] + methylamine [cytosol]. Transport via Proton Antiport (Ammonium Transporter Rh Type C Or Type B) into Extracellular Space, encoded by RHBG or RHCG.
- Na+ [extracellular] + hexadecenoylcarnitine(9) [extracellular] → hexadecenoylcarnitine(9) [cytosol] + Na+ [cytosol]. Uptake via Octn2 Transporter into Extracellular Space, encoded by SLC1A5 or SLC22A5. PMID 9685390, 11306651. Closed in the default model.
- hexadecenoylcarnitine(9) [cytosol] ⇌ hexadecenoylcarnitine(9) [extracellular]. Passive Diffusion into Extracellular Space, no gene assigned. PMID 26037250.
- calcitriol [extracellular] → calcitriol [cytosol]. Transport As Vitamin D, encoded by NPC1L1 or SCARB1 or CD36. Closed in the default model.
- calcitriol [cytosol] → calcitriol [extracellular]. Assumed Passive Diffusion into Extracellular Space, no gene assigned.
- apoB100 [cytosol] → apoB100 [extracellular]. Transport of Apo B, Extracellular, no gene assigned. Closed in the default model.
- apoB100 [extracellular] → apoB100 [cytosol]. Transport of Apo B, Extracellular, no gene assigned. Closed in the default model.
- apoC1 [cytosol] → apoC1 [extracellular]. Transport of Apo C1, Extracellular, no gene assigned.
- apoC1 [extracellular] → apoC1 [cytosol]. Transport of Apo C1, Extracellular, no gene assigned. Closed in the default model.
- apoC2 [cytosol] → apoC2 [extracellular]. Transport of Apo C2, Extracellular, no gene assigned. Closed in the default model.
- apoC2 [extracellular] → apoC2 [cytosol]. Transport of Apo C2, Extracellular, no gene assigned. Closed in the default model.
- apoC3 [cytosol] → apoC3 [extracellular]. Transport of Apo C3, Extracellular, no gene assigned. Closed in the default model.
- apoC3 [extracellular] → apoC3 [cytosol]. Transport of Apo C3, Extracellular, no gene assigned. Closed in the default model.
- apoE [cytosol] → apoE [extracellular]. Transport of Apo E, Extracellular, no gene assigned.
- apoE [extracellular] → apoE [cytosol]. Transport of Apo E, Extracellular, no gene assigned. Closed in the default model.
- ATP [cytosol] + H2O [cytosol] + 12-Dehydrocholic acid; 12-Oxodeoxycholic acid; 12oxo-3alpha,7alpha-Dihydroxy-5beta-cholan-24-oic acid [cytosol] → ADP [cytosol] + H+ [cytosol] + Pi [cytosol] + 12-Dehydrocholic acid; 12-Oxodeoxycholic acid; 12oxo-3alpha,7alpha-Dihydroxy-5beta-cholan-24-oic acid [extracellular]. 12-Dehydrocholic acid ABC bile acid transporter, encoded by ABCC2 or ABCB11 or ABCC3 or ABCC4. PMID 25210150, 26579438, 23506869. Closed in the default model.
- HCO3- [cytosol] + 12-Dehydrocholic acid; 12-Oxodeoxycholic acid; 12oxo-3alpha,7alpha-Dihydroxy-5beta-cholan-24-oic acid [extracellular] → HCO3- [extracellular] + 12-Dehydrocholic acid; 12-Oxodeoxycholic acid; 12oxo-3alpha,7alpha-Dihydroxy-5beta-cholan-24-oic acid [cytosol]. 12-Dehydrocholic acid transport via bicarbonate countertransport, encoded by SLCO1B3 or SLCO1B1 or SLC51A or SLC51B. PMID 25210150, 26579438. Closed in the default model.
- 2 Na+ [extracellular] + 12-Dehydrocholic acid; 12-Oxodeoxycholic acid; 12oxo-3alpha,7alpha-Dihydroxy-5beta-cholan-24-oic acid [extracellular] → 2 Na+ [cytosol] + 12-Dehydrocholic acid; 12-Oxodeoxycholic acid; 12oxo-3alpha,7alpha-Dihydroxy-5beta-cholan-24-oic acid [cytosol]. 12-Dehydrocholic acid transport via sodium cotransport, encoded by SLC10A1 or SLC10A2. PMID 25210150, 26579438. Closed in the default model.
- ATP [cytosol] + H2O [cytosol] + 3-Dehydrochenodeoxychollyc acid; 7oxo-3alpha-hydroxy-5beta-cholan-24-oic acid [cytosol] → ADP [cytosol] + H+ [cytosol] + Pi [cytosol] + 3-Dehydrochenodeoxychollyc acid; 7oxo-3alpha-hydroxy-5beta-cholan-24-oic acid [extracellular]. 3-Dehydrochenodeoxycholic acid ABC bile acid transporter, encoded by ABCC2 or ABCB11 or ABCC3 or ABCC4. PMID 25210150, 26579438, 23506869. Closed in the default model.
- HCO3- [cytosol] + 3-Dehydrochenodeoxychollyc acid; 7oxo-3alpha-hydroxy-5beta-cholan-24-oic acid [extracellular] → HCO3- [extracellular] + 3-Dehydrochenodeoxychollyc acid; 7oxo-3alpha-hydroxy-5beta-cholan-24-oic acid [cytosol]. 3-Dehydrochenodeoxycholic acid transport via bicarbonate countertransport, encoded by SLCO1B3 or SLCO1B1 or SLC51A or SLC51B. PMID 25210150, 26579438. Closed in the default model.
- 2 Na+ [extracellular] + 3-Dehydrochenodeoxychollyc acid; 7oxo-3alpha-hydroxy-5beta-cholan-24-oic acid [extracellular] → 2 Na+ [cytosol] + 3-Dehydrochenodeoxychollyc acid; 7oxo-3alpha-hydroxy-5beta-cholan-24-oic acid [cytosol]. 3-Dehydrochenodeoxycholic acid transport via sodium cotransport, encoded by SLC10A1 or SLC10A2. PMID 25210150, 26579438. Closed in the default model.
- ATP [cytosol] + H2O [cytosol] + 3-Dehydrocholic acid; 3oxo-7alpha,12alpha-Dihydroxy-5beta-cholan-24-oic acid [cytosol] → ADP [cytosol] + H+ [cytosol] + Pi [cytosol] + 3-Dehydrocholic acid; 3oxo-7alpha,12alpha-Dihydroxy-5beta-cholan-24-oic acid [extracellular]. 3-Dehydrocholic acid  ABC bile acid transporter, encoded by ABCC2 or ABCB11 or ABCC3 or ABCC4. PMID 25210150, 26579438, 23506869. Closed in the default model.
- HCO3- [cytosol] + 3-Dehydrocholic acid; 3oxo-7alpha,12alpha-Dihydroxy-5beta-cholan-24-oic acid [extracellular] → HCO3- [extracellular] + 3-Dehydrocholic acid; 3oxo-7alpha,12alpha-Dihydroxy-5beta-cholan-24-oic acid [cytosol]. 3-Dehydrocholic acid  transport via bicarbonate countertransport, encoded by SLCO1B3 or SLCO1B1 or SLC51A or SLC51B. PMID 25210150, 26579438. Closed in the default model.
- 2 Na+ [extracellular] + 3-Dehydrocholic acid; 3oxo-7alpha,12alpha-Dihydroxy-5beta-cholan-24-oic acid [extracellular] → 2 Na+ [cytosol] + 3-Dehydrocholic acid; 3oxo-7alpha,12alpha-Dihydroxy-5beta-cholan-24-oic acid [cytosol]. 3-Dehydrocholic acid  transport via sodium cotransport, encoded by SLC10A1 or SLC10A2. PMID 25210150, 26579438. Closed in the default model.
- ATP [cytosol] + H2O [cytosol] + 3-dehydro-Deoxycholate [cytosol] → ADP [cytosol] + H+ [cytosol] + Pi [cytosol] + 3-dehydro-Deoxycholate [extracellular]. 3-dehydro-deoxycholic acid ABC bile acid transporter, encoded by ABCC2 or ABCB11 or ABCC3. PMID 25210150, 26579438. Closed in the default model.
- HCO3- [cytosol] + 3-dehydro-Deoxycholate [extracellular] → HCO3- [extracellular] + 3-dehydro-Deoxycholate [cytosol]. 3-dehydro-deoxycholic acid transport via bicarbonate countertransport, encoded by SLCO1B3 or SLCO1B1 or SLC51A or SLC51B. PMID 25210150, 26579438. Closed in the default model.
- 2 Na+ [extracellular] + 3-dehydro-Deoxycholate [extracellular] → 2 Na+ [cytosol] + 3-dehydro-Deoxycholate [cytosol]. 3-dehydro-deoxycholic acid transport via sodium cotransport, encoded by SLC10A1 or SLC10A2. PMID 25210150, 26579438. Closed in the default model.
- ATP [cytosol] + H2O [cytosol] + 3-dehydro-Lithocholate [cytosol] → ADP [cytosol] + H+ [cytosol] + Pi [cytosol] + 3-dehydro-Lithocholate [extracellular]. 3-dehydro-lithocholic acid ABC bile acid transporter, encoded by ABCC2 or ABCB11 or ABCC3. PMID 25210150, 26579438. Closed in the default model.
- HCO3- [cytosol] + 3-dehydro-Lithocholate [extracellular] → HCO3- [extracellular] + 3-dehydro-Lithocholate [cytosol]. 3-dehydro-lithocholic acid transport via bicarbonate countertransport, encoded by SLCO1B3 or SLCO1B1 or SLC51A or SLC51B. PMID 25210150, 26579438. Closed in the default model.
- 2 Na+ [extracellular] + 3-dehydro-Lithocholate [extracellular] → 2 Na+ [cytosol] + 3-dehydro-Lithocholate [cytosol]. 3-dehydro-lithocholic acid transport via sodium cotransport, encoded by SLC10A1 or SLC10A2. PMID 25210150, 26579438. Closed in the default model.
- ATP [cytosol] + H2O [cytosol] + 7-Dehydrochenodeoxycholic acid; 7oxo-3alpha-hydroxy-5beta-cholan-24-oic acid [cytosol] → ADP [cytosol] + H+ [cytosol] + Pi [cytosol] + 7-Dehydrochenodeoxycholic acid; 7oxo-3alpha-hydroxy-5beta-cholan-24-oic acid [extracellular]. 7-Dehydrochenodeoxycholic acid ABC bile acid transporter, encoded by ABCC2 or ABCB11 or ABCC3 or ABCC4. PMID 25210150, 26579438, 23506869. Closed in the default model.
- HCO3- [cytosol] + 7-Dehydrochenodeoxycholic acid; 7oxo-3alpha-hydroxy-5beta-cholan-24-oic acid [extracellular] → HCO3- [extracellular] + 7-Dehydrochenodeoxycholic acid; 7oxo-3alpha-hydroxy-5beta-cholan-24-oic acid [cytosol]. 7-Dehydrochenodeoxycholic acid transport via bicarbonate countertransport, encoded by SLCO1B3 or SLCO1B1 or SLC51A or SLC51B. PMID 25210150, 26579438. Closed in the default model.
- 2 Na+ [extracellular] + 7-Dehydrochenodeoxycholic acid; 7oxo-3alpha-hydroxy-5beta-cholan-24-oic acid [extracellular] → 2 Na+ [cytosol] + 7-Dehydrochenodeoxycholic acid; 7oxo-3alpha-hydroxy-5beta-cholan-24-oic acid [cytosol]. 7-Dehydrochenodeoxycholic acid transport via sodium cotransport, encoded by SLC10A1 or SLC10A2. PMID 25210150, 26579438. Closed in the default model.
- ATP [cytosol] + H2O [cytosol] + 7-Dehydrocholic acid; 7-Oxodeoxycholic acid; 7oxo-3alpha,12alpha-Dihydroxy-5beta-cholan-24-oic acid [cytosol] → ADP [cytosol] + H+ [cytosol] + Pi [cytosol] + 7-Dehydrocholic acid; 7-Oxodeoxycholic acid; 7oxo-3alpha,12alpha-Dihydroxy-5beta-cholan-24-oic acid [extracellular]. 7-Dehydrocholic acid ABC bile acid transporter, encoded by ABCC2 or ABCB11 or ABCC3 or ABCC4. PMID 25210150, 26579438, 23506869. Closed in the default model.
- HCO3- [cytosol] + 7-Dehydrocholic acid; 7-Oxodeoxycholic acid; 7oxo-3alpha,12alpha-Dihydroxy-5beta-cholan-24-oic acid [extracellular] → HCO3- [extracellular] + 7-Dehydrocholic acid; 7-Oxodeoxycholic acid; 7oxo-3alpha,12alpha-Dihydroxy-5beta-cholan-24-oic acid [cytosol]. 7-Dehydrocholic acid transport via bicarbonate countertransport, encoded by SLCO1B3 or SLCO1B1 or SLC51A or SLC51B. PMID 25210150, 26579438. Closed in the default model.
- 2 Na+ [extracellular] + 7-Dehydrocholic acid; 7-Oxodeoxycholic acid; 7oxo-3alpha,12alpha-Dihydroxy-5beta-cholan-24-oic acid [extracellular] → 2 Na+ [cytosol] + 7-Dehydrocholic acid; 7-Oxodeoxycholic acid; 7oxo-3alpha,12alpha-Dihydroxy-5beta-cholan-24-oic acid [cytosol]. 7-Dehydrocholic acid transport via sodium cotransport, encoded by SLC10A1 or SLC10A2. PMID 25210150, 26579438. Closed in the default model.
- ATP [cytosol] + H2O [cytosol] + Cholic acid 3-sulfate [cytosol] → ADP [cytosol] + H+ [cytosol] + Pi [cytosol] + Cholic acid 3-sulfate [extracellular]. Cholic acid 3-sulfate ABC bile acid transporter, encoded by ABCC2 or ABCC3 or ABCG2 or ABCC4. PMID 19131563, 25210150. Closed in the default model.
- HCO3- [cytosol] + Cholic acid 3-sulfate [extracellular] → HCO3- [extracellular] + Cholic acid 3-sulfate [cytosol]. Cholic acid 3-sulfate transport via bicarbonate countertransport, encoded by SLCO1B3 or SLCO1B1. PMID 19131563. Closed in the default model.
- ATP [cytosol] + H2O [cytosol] + Coprostanol [cytosol] → ADP [cytosol] + H+ [cytosol] + Pi [cytosol] + Coprostanol [extracellular]. Coprostanol ABC bile acid transporter, encoded by ABCC2 or ABCB11 or ABCC3 or ABCC4. PMID 25210150, 26579438, 23506869. Closed in the default model.
- HCO3- [cytosol] + Coprostanol [extracellular] → HCO3- [extracellular] + Coprostanol [cytosol]. Coprostanol transport via bicarbonate countertransport, encoded by SLCO1B3 or SLCO1B1 or SLC51A or SLC51B. PMID 25210150, 26579438. Closed in the default model.
- 2 Na+ [extracellular] + Coprostanol [extracellular] → 2 Na+ [cytosol] + Coprostanol [cytosol]. Coprostanol transport via sodium cotransport, encoded by SLC10A1 or SLC10A2. PMID 25210150, 26579438. Closed in the default model.
- ATP [cytosol] + H2O [cytosol] + Deoxycholic acid 3-sulfate [cytosol] → ADP [cytosol] + H+ [cytosol] + Pi [cytosol] + Deoxycholic acid 3-sulfate [extracellular]. Deoxycholic acid 3-sulfate ABC bile acid transporter, encoded by ABCC2 or ABCC3 or ABCG2 or ABCC4. PMID 19131563, 25210150. Closed in the default model.
- HCO3- [cytosol] + Deoxycholic acid 3-sulfate [extracellular] → HCO3- [extracellular] + Deoxycholic acid 3-sulfate [cytosol]. Deoxycholic acid 3-sulfate transport via bicarbonate countertransport, encoded by SLCO1B3 or SLCO1B1. PMID 19131563. Closed in the default model.
- ATP [cytosol] + H2O [cytosol] + Glycocholic acid 3-sulfate [cytosol] → ADP [cytosol] + H+ [cytosol] + Pi [cytosol] + Glycocholic acid 3-sulfate [extracellular]. Glycocholic acid 3-sulfate ABC bile acid transporter, encoded by ABCC2 or ABCC3 or ABCG2 or ABCC4. PMID 19131563, 25210150. Closed in the default model.
- HCO3- [cytosol] + Glycocholic acid 3-sulfate [extracellular] → HCO3- [extracellular] + Glycocholic acid 3-sulfate [cytosol]. Glycocholic acid 3-sulfate transport via bicarbonate countertransport, encoded by SLCO1B3 or SLCO1B1. PMID 19131563. Closed in the default model.
- ATP [cytosol] + H2O [cytosol] + Glycochenodeoxycholic acid 3-sulfate [cytosol] → ADP [cytosol] + H+ [cytosol] + Pi [cytosol] + Glycochenodeoxycholic acid 3-sulfate [extracellular]. Glycochenodeoxycholic acid 3-sulfate ABC bile acid transporter, encoded by ABCC2 or ABCC3 or ABCG2 or ABCC4. PMID 19131563, 25210150. Closed in the default model.
- HCO3- [cytosol] + Glycochenodeoxycholic acid 3-sulfate [extracellular] → HCO3- [extracellular] + Glycochenodeoxycholic acid 3-sulfate [cytosol]. Glycochenodeoxycholic acid 3-sulfate via bicarbonate countertransport, encoded by SLCO1B3 or SLCO1B1. PMID 19131563. Closed in the default model.
- ATP [cytosol] + H2O [cytosol] + Glycodeoxycholic acid 3-sulfate [cytosol] → ADP [cytosol] + H+ [cytosol] + Pi [cytosol] + Glycodeoxycholic acid 3-sulfate [extracellular]. Glycodeoxycholic acid 3-sulfate ABC bile acid transporter, encoded by ABCC2 or ABCC3 or ABCG2 or ABCC4. PMID 19131563, 25210150. Closed in the default model.
- HCO3- [cytosol] + Glycodeoxycholic acid 3-sulfate [extracellular] → HCO3- [extracellular] + Glycodeoxycholic acid 3-sulfate [cytosol]. Glycodeoxycholic acid 3-sulfate via bicarbonate countertransport, encoded by SLCO1B3 or SLCO1B1. PMID 19131563. Closed in the default model.
- ATP [cytosol] + H2O [cytosol] + Glycoursodeoxycholic acid 3-sulfate [cytosol] → ADP [cytosol] + H+ [cytosol] + Pi [cytosol] + Glycoursodeoxycholic acid 3-sulfate [extracellular]. Glycoursodeoxycholic acid 3-sulfate ABC bile acid transporter, encoded by ABCC2 or ABCC3 or ABCG2 or ABCC4. PMID 19131563, 25210150. Closed in the default model.
- HCO3- [cytosol] + Glycoursodeoxycholic acid 3-sulfate [extracellular] → HCO3- [extracellular] + Glycoursodeoxycholic acid 3-sulfate [cytosol]. Glycoursodeoxycholic acid 3-sulfate via bicarbonate countertransport, encoded by SLCO1B3 or SLCO1B1. PMID 19131563. Closed in the default model.
- ATP [cytosol] + H2O [cytosol] + Hyocholic acid; gamma-Muricholate [cytosol] → ADP [cytosol] + H+ [cytosol] + Pi [cytosol] + Hyocholic acid; gamma-Muricholate [extracellular]. hyocholic acid ABC bile acid transporter, encoded by ABCC2 or ABCB11 or ABCC3. PMID 25210150, 26579438. Closed in the default model.
- HCO3- [cytosol] + Hyocholic acid; gamma-Muricholate [extracellular] → HCO3- [extracellular] + Hyocholic acid; gamma-Muricholate [cytosol]. hyocholic acid transport via bicarbonate countertransport, encoded by SLCO1B3 or SLCO1B1 or SLC51A or SLC51B. PMID 25210150, 26579438. Closed in the default model.
- Hyocholic acid; gamma-Muricholate [cytosol] → Hyocholic acid; gamma-Muricholate [endoplasmic reticulum]. Bile salt transport (hyocholic acid), no gene assigned. PMID 15975683. Closed in the default model.
- 2 Na+ [extracellular] + Hyocholic acid; gamma-Muricholate [extracellular] → 2 Na+ [cytosol] + Hyocholic acid; gamma-Muricholate [cytosol]. hyocholic acid transport via sodium cotransport, encoded by SLC10A1 or SLC10A2. PMID 25210150, 26579438. Closed in the default model.
- ATP [cytosol] + H2O [cytosol] + Isochenodeoxycholic acid; 3beta,7alpha-Dihydroxy-5beta-cholanic acid [cytosol] → ADP [cytosol] + H+ [cytosol] + Pi [cytosol] + Isochenodeoxycholic acid; 3beta,7alpha-Dihydroxy-5beta-cholanic acid [extracellular]. Isochenodeoxycholic acid ABC bile acid transporter, encoded by ABCC2 or ABCB11 or ABCC3 or ABCC4. PMID 25210150, 26579438, 23506869. Closed in the default model.
- HCO3- [cytosol] + Isochenodeoxycholic acid; 3beta,7alpha-Dihydroxy-5beta-cholanic acid [extracellular] → HCO3- [extracellular] + Isochenodeoxycholic acid; 3beta,7alpha-Dihydroxy-5beta-cholanic acid [cytosol]. Isochenodeoxycholic acid transport via bicarbonate countertransport, encoded by SLCO1B3 or SLCO1B1 or SLC51A or SLC51B. PMID 25210150, 26579438. Closed in the default model.
- 2 Na+ [extracellular] + Isochenodeoxycholic acid; 3beta,7alpha-Dihydroxy-5beta-cholanic acid [extracellular] → 2 Na+ [cytosol] + Isochenodeoxycholic acid; 3beta,7alpha-Dihydroxy-5beta-cholanic acid [cytosol]. Isochenodeoxycholic acid transport via sodium cotransport, encoded by SLC10A1 or SLC10A2. PMID 25210150, 26579438. Closed in the default model.
- ATP [cytosol] + H2O [cytosol] + Isochenodeoxycholic acid; 3beta,7alpha,12alpha-Trihydroxy-5beta-cholanic acid [cytosol] → ADP [cytosol] + H+ [cytosol] + Pi [cytosol] + Isochenodeoxycholic acid; 3beta,7alpha,12alpha-Trihydroxy-5beta-cholanic acid [extracellular]. Isocholic acid ABC bile acid transporter, encoded by ABCC2 or ABCB11 or ABCC3 or ABCC4. PMID 25210150, 26579438, 23506869. Closed in the default model.
- HCO3- [cytosol] + Isochenodeoxycholic acid; 3beta,7alpha,12alpha-Trihydroxy-5beta-cholanic acid [extracellular] → HCO3- [extracellular] + Isochenodeoxycholic acid; 3beta,7alpha,12alpha-Trihydroxy-5beta-cholanic acid [cytosol]. Isocholic acid transport via bicarbonate countertransport, encoded by SLCO1B3 or SLCO1B1 or SLC51A or SLC51B. PMID 25210150, 26579438. Closed in the default model.
- 2 Na+ [extracellular] + Isochenodeoxycholic acid; 3beta,7alpha,12alpha-Trihydroxy-5beta-cholanic acid [extracellular] → 2 Na+ [cytosol] + Isochenodeoxycholic acid; 3beta,7alpha,12alpha-Trihydroxy-5beta-cholanic acid [cytosol]. Isocholic acid transport via sodium cotransport, encoded by SLC10A1 or SLC10A2. PMID 25210150, 26579438. Closed in the default model.
- ATP [cytosol] + H2O [cytosol] + Lithocholic acid 3-sulfate [cytosol] → ADP [cytosol] + H+ [cytosol] + Pi [cytosol] + Lithocholic acid 3-sulfate [extracellular]. Lithocholic acid 3-sulfate ABC bile acid transporter, encoded by ABCC2 or ABCC3 or ABCG2 or ABCC4. PMID 19131563, 25210150. Closed in the default model.
- HCO3- [cytosol] + Lithocholic acid 3-sulfate [extracellular] → HCO3- [extracellular] + Lithocholic acid 3-sulfate [cytosol]. Lithocholic acid 3-sulfate transport via bicarbonate countertransport, encoded by SLCO1B3 or SLCO1B1. PMID 19131563. Closed in the default model.
- ATP [cytosol] + H2O [cytosol] + Taurocholic acid 3-sulfate [cytosol] → ADP [cytosol] + H+ [cytosol] + Pi [cytosol] + Taurocholic acid 3-sulfate [extracellular]. Taurocholic acid 3-sulfate ABC bile acid transporter, encoded by ABCC2 or ABCC3 or ABCG2 or ABCC4. PMID 19131563, 25210150. Closed in the default model.
- HCO3- [cytosol] + Taurocholic acid 3-sulfate [extracellular] → HCO3- [extracellular] + Taurocholic acid 3-sulfate [cytosol]. Taurocholic acid 3-sulfate transport via bicarbonate countertransport, encoded by SLCO1B3 or SLCO1B1. PMID 19131563. Closed in the default model.
- ATP [cytosol] + H2O [cytosol] + Taurochenodeoxycholic acid 3-sulfate [cytosol] → ADP [cytosol] + H+ [cytosol] + Pi [cytosol] + Taurochenodeoxycholic acid 3-sulfate [extracellular]. Taurochenodeoxycholic acid 3-sulfate ABC bile acid transporter, encoded by ABCC2 or ABCC3 or ABCG2 or ABCC4. PMID 19131563, 25210150. Closed in the default model.
- HCO3- [cytosol] + Taurochenodeoxycholic acid 3-sulfate [extracellular] → HCO3- [extracellular] + Taurochenodeoxycholic acid 3-sulfate [cytosol]. Taurochenodeoxycholic acid 3-sulfate transport via bicarbonate countertransport, encoded by SLCO1B3 or SLCO1B1. PMID 19131563. Closed in the default model.
- ATP [cytosol] + H2O [cytosol] + Taurodeoxycholic acid 3-sulfate [cytosol] → ADP [cytosol] + H+ [cytosol] + Pi [cytosol] + Taurodeoxycholic acid 3-sulfate [extracellular]. Taurodeoxycholic acid 3-sulfate ABC bile acid transporter, encoded by ABCC2 or ABCC3 or ABCG2 or ABCC4. PMID 19131563, 25210150. Closed in the default model.
- HCO3- [cytosol] + Taurodeoxycholic acid 3-sulfate [extracellular] → HCO3- [extracellular] + Taurodeoxycholic acid 3-sulfate [cytosol]. Taurodeoxycholic acid 3-sulfate transport via bicarbonate countertransport, encoded by SLCO1B3 or SLCO1B1. PMID 19131563. Closed in the default model.
- ATP [cytosol] + H2O [cytosol] + Taurohyocholic acid; N-(3alpha,6alpha,7alpha-Trihydroxy-5beta-cholan-24-oyl)taurine [cytosol] → ADP [cytosol] + H+ [cytosol] + Pi [cytosol] + Taurohyocholic acid; N-(3alpha,6alpha,7alpha-Trihydroxy-5beta-cholan-24-oyl)taurine [extracellular]. taurohyocholic acid ABC bile acid transporter, encoded by ABCC2 or ABCB11 or ABCC3. PMID 25210150, 26579438. Closed in the default model.
- HCO3- [cytosol] + Taurohyocholic acid; N-(3alpha,6alpha,7alpha-Trihydroxy-5beta-cholan-24-oyl)taurine [extracellular] → HCO3- [extracellular] + Taurohyocholic acid; N-(3alpha,6alpha,7alpha-Trihydroxy-5beta-cholan-24-oyl)taurine [cytosol]. taurohyocholic acid transport via bicarbonate countertransport, encoded by SLCO1B3 or SLCO1B1 or SLC51A or SLC51B. PMID 25210150, 26579438. Closed in the default model.
- 2 Na+ [extracellular] + Taurohyocholic acid; N-(3alpha,6alpha,7alpha-Trihydroxy-5beta-cholan-24-oyl)taurine [extracellular] → 2 Na+ [cytosol] + Taurohyocholic acid; N-(3alpha,6alpha,7alpha-Trihydroxy-5beta-cholan-24-oyl)taurine [cytosol]. taurohyocholic acid transport via sodium cotransport, encoded by SLC10A1 or SLC10A2. PMID 25210150, 26579438. Closed in the default model.
- ATP [cytosol] + H2O [cytosol] + Tauroursodeoxycholic acid 3-sulfate [cytosol] → ADP [cytosol] + H+ [cytosol] + Pi [cytosol] + Tauroursodeoxycholic acid 3-sulfate [extracellular]. Tauroursodeoxycholic acid 3-sulfate ABC bile acid transporter, encoded by ABCC2 or ABCC3 or ABCG2 or ABCC4. PMID 19131563, 25210150. Closed in the default model.
- HCO3- [cytosol] + Tauroursodeoxycholic acid 3-sulfate [extracellular] → HCO3- [extracellular] + Tauroursodeoxycholic acid 3-sulfate [cytosol]. Tauroursodeoxycholic acid 3-sulfate transport via bicarbonate countertransport, encoded by SLCO1B3 or SLCO1B1. PMID 19131563. Closed in the default model.
- ATP [cytosol] + H2O [cytosol] + Ursocholic acid; 3alpha,7beta,12alpha-Trihydroxy-5beta-cholan-24-oic acid; 3alpha,7beta,12alpha-Trihydroxy-5beta-cholanic acid; 7beta-Hydroxyisocholic acid; 7-Epicholic acid [cytosol] → ADP [cytosol] + H+ [cytosol] + Pi [cytosol] + Ursocholic acid; 3alpha,7beta,12alpha-Trihydroxy-5beta-cholan-24-oic acid; 3alpha,7beta,12alpha-Trihydroxy-5beta-cholanic acid; 7beta-Hydroxyisocholic acid; 7-Epicholic acid [extracellular]. Ursocholic acid ABC bile acid transporter, encoded by ABCC2 or ABCB11 or ABCC3 or ABCC4. PMID 25210150, 26579438, 23506869. Closed in the default model.
- HCO3- [cytosol] + Ursocholic acid; 3alpha,7beta,12alpha-Trihydroxy-5beta-cholan-24-oic acid; 3alpha,7beta,12alpha-Trihydroxy-5beta-cholanic acid; 7beta-Hydroxyisocholic acid; 7-Epicholic acid [extracellular] → HCO3- [extracellular] + Ursocholic acid; 3alpha,7beta,12alpha-Trihydroxy-5beta-cholan-24-oic acid; 3alpha,7beta,12alpha-Trihydroxy-5beta-cholanic acid; 7beta-Hydroxyisocholic acid; 7-Epicholic acid [cytosol]. Ursocholic acid transport via bicarbonate countertransport, encoded by SLCO1B3 or SLCO1B1 or SLC51A or SLC51B. PMID 25210150, 26579438. Closed in the default model.
- 2 Na+ [extracellular] + Ursocholic acid; 3alpha,7beta,12alpha-Trihydroxy-5beta-cholan-24-oic acid; 3alpha,7beta,12alpha-Trihydroxy-5beta-cholanic acid; 7beta-Hydroxyisocholic acid; 7-Epicholic acid [extracellular] → 2 Na+ [cytosol] + Ursocholic acid; 3alpha,7beta,12alpha-Trihydroxy-5beta-cholan-24-oic acid; 3alpha,7beta,12alpha-Trihydroxy-5beta-cholanic acid; 7beta-Hydroxyisocholic acid; 7-Epicholic acid [cytosol]. Ursocholic acid transport via sodium cotransport, encoded by SLC10A1 or SLC10A2. PMID 25210150, 26579438. Closed in the default model.
- ATP [cytosol] + H2O [cytosol] + Ursodeoxycholic acid 3-sulfate [cytosol] → ADP [cytosol] + H+ [cytosol] + Pi [cytosol] + Ursodeoxycholic acid 3-sulfate [extracellular]. Ursodeoxycholic acid 3-sulfate ABC bile acid transporter, encoded by ABCC2 or ABCC3 or ABCG2 or ABCC4. PMID 19131563, 25210150.
- HCO3- [cytosol] + Ursodeoxycholic acid 3-sulfate [extracellular] → HCO3- [extracellular] + Ursodeoxycholic acid 3-sulfate [cytosol]. Ursodeoxycholic acid 3-sulfate transport via bicarbonate countertransport, encoded by SLCO1B3 or SLCO1B1. PMID 19131563. Closed in the default model.
- ATP [cytosol] + H2O [cytosol] + omega-muricholic acid [cytosol] → ADP [cytosol] + H+ [cytosol] + Pi [cytosol] + omega-muricholic acid [extracellular]. MAR10082, encoded by ABCB11 or ABCC3. PMID 17404808, 19498215. Closed in the default model.
- 2 Na+ [extracellular] + omega-muricholic acid [extracellular] → 2 Na+ [cytosol] + omega-muricholic acid [cytosol]. MAR10118, encoded by SLC10A1. PMID 17404808, 19498215. Closed in the default model.
- ATP [cytosol] + H2O [cytosol] + hyocholic acid [cytosol] → ADP [cytosol] + H+ [cytosol] + Pi [cytosol] + hyocholic acid [extracellular]. MAR10103, encoded by ABCB11 or ABCC3. PMID 17404808, 19498215. Closed in the default model.
- 2 Na+ [extracellular] + hyocholic acid [extracellular] → 2 Na+ [cytosol] + hyocholic acid [cytosol]. MAR10119, encoded by SLC10A1. PMID 17404808, 19498215. Closed in the default model.
- ATP [cytosol] + H2O [cytosol] + dehydrocholic acid [cytosol] → ADP [cytosol] + H+ [cytosol] + Pi [cytosol] + dehydrocholic acid [extracellular]. MAR10110, encoded by ABCB11 or ABCC3. PMID 17404808, 19498215. Closed in the default model.
- 2 Na+ [extracellular] + dehydrocholic acid [extracellular] → 2 Na+ [cytosol] + dehydrocholic acid [cytosol]. MAR10120, encoded by SLC10A1. PMID 17404808, 19498215. Closed in the default model.
- ATP [cytosol] + H2O [cytosol] + tauro-hyodeoxycholic acid [cytosol] → ADP [cytosol] + H+ [cytosol] + Pi [cytosol] + tauro-hyodeoxycholic acid [extracellular]. MAR10125, encoded by ABCB11 or ABCC3. PMID 17404808, 19498215. Closed in the default model.
- 2 Na+ [extracellular] + tauro-hyodeoxycholic acid [extracellular] → 2 Na+ [cytosol] + tauro-hyodeoxycholic acid [cytosol]. MAR10127, encoded by SLC10A1. PMID 17404808, 19498215. Closed in the default model.
Boundary reactions, extracellular, both ways: lathosterol.